A KEGG organism pathway
Organism: Afipia carboxidovorans OM5 (Mississippi) (Prokaryotes > Bacteria > Alphaproteobacteria > Afipia)
The steps and any description are KEGG's general ones. This genome's genes are matched to them by orthology.

[Reaction sequence 1]
(1) Nitrate => Nitrite. Nitrite + Acceptor + H2O <=> Nitrate + Reduced acceptor (R00798, EC 1.7.99.-). Catalysed by nitrate reductase / nitrite oxidoreductase, alpha subunit: OCAR_5043; nitrate reductase / nitrite oxidoreductase, beta subunit: narH (OCAR_5044); assimilatory nitrate reductase catalytic subunit: OCAR_6834; nitrate reductase gamma subunit: narI (OCAR_5046).
(2) Nitrite => Ammonia. Ammonia + 3 NAD+ + 2 H2O <=> Nitrite + 3 NADH + 3 H+ (R00787, EC 1.7.1.4). Catalysed by nitrite reductase [NAD(P)H] small subunit: nirD (OCAR_6835); nitrite reductase [NAD(P)H] large subunit: nirB (OCAR_6836). Alternatively: Ammonia + 3 NADP+ + 2 H2O <=> Nitrite + 3 NADPH + 3 H+ (R00789, EC 1.7.1.4). Catalysed by nitrite reductase [NAD(P)H] small subunit: nirD; nitrite reductase [NAD(P)H] large subunit: nirB.

[Reaction sequence 2 (genes listed for only part of it)]
(1) Nitrate => Nitrite. Reaction R00798 (OCAR_5043, narH, OCAR_6834, narI), as in step 1 of reaction sequence 1.
(2) Nitrite => Nitric oxide. Nitric oxide + H2O + Ferricytochrome c <=> Nitrite + Ferrocytochrome c + H+ (R00783, EC 1.7.2.1). Catalysed by nitrite reductase (NO-forming): OCAR_5468, OCAR_7249. Alternatively: Nitric oxide + H2O + Oxidized azurin <=> Nitrite + Reduced azurin + H+ (R00785, EC 1.7.2.1). Catalysed by nitrite reductase (NO-forming): OCAR_5468, OCAR_7249.
(3) Nitric oxide => Nitrous oxide. Reaction R00294. No gene is listed for this step.
(4) Nitrous oxide => Nitrogen. Nitrogen + 2 Ferricytochrome c + H2O <=> Nitrous oxide + 2 Ferrocytochrome c + 2 H+ (R02804, EC 1.7.2.4). Catalysed by nitrous-oxide reductase: nosZ (OCAR_5030).

[Further reactions]
  Nitrate => Nitrite. Nitrate + Hydroquinone <=> Nitrite + Quinone + H2O (R09497, EC 1.7.5.1). Catalysed by nitrate reductase / nitrite oxidoreductase, alpha subunit: OCAR_5043; nitrate reductase / nitrite oxidoreductase, beta subunit: narH; nitrate reductase gamma subunit: narI.

The pathway described above: Nitrogen cycle - Afipia carboxidovorans OM5 (Mississippi)
KEGG pathway oca01310
Class: Pathway map

[Modules complete in this genome]
  Assimilatory nitrate reduction, nitrate => ammonia (M00531)
